Pathway: Carbon fixation in photosynthetic organisms - Aurantimicrobium sp. INA4
KEGG pathway aut00710
Organism: Aurantimicrobium sp. INA4 (Prokaryotes > Bacteria > Actinomycetota > Aurantimicrobium)
Projected from a reference pathway through KEGG orthologs, so not all of it need apply to this organism.
Only part of this genome's gene assignments is listed here.
Class: Metabolism > Energy metabolism

[Reactions]
* 3-Phospho-D-glycerate => 3-Phospho-D-glyceroyl phosphate. ATP + 3-Phospho-D-glycerate <=> ADP + 3-Phospho-D-glyceroyl phosphate (R01512, EC 2.7.2.3). Catalysed by phosphoglycerate kinase: pgk (AINA4_09380).
* D-Glyceraldehyde 3-phosphate <=> Glycerone phosphate (R01015, EC 5.3.1.1). Catalysed by triosephosphate isomerase (TIM): tpiA (AINA4_09370).
* D-Glyceraldehyde 3-phosphate + Glycerone phosphate => D-Fructose 1,6-bisphosphate. D-Fructose 1,6-bisphosphate <=> Glycerone phosphate + D-Glyceraldehyde 3-phosphate (R01068, EC 4.1.2.13). Catalysed by fructose-bisphosphate aldolase, class II: fba (AINA4_04170).
* D-Erythrose 4-phosphate + Glycerone phosphate => Sedoheptulose 1,7-bisphosphate. Sedoheptulose 1,7-bisphosphate <=> Glycerone phosphate + D-Erythrose 4-phosphate (R01829, EC 4.1.2.13). Catalysed by fructose-bisphosphate aldolase, class II: fba.
* D-Erythrose 4-phosphate + D-Fructose 6-phosphate => Sedoheptulose 7-phosphate + D-Glyceraldehyde 3-phosphate. Sedoheptulose 7-phosphate + D-Glyceraldehyde 3-phosphate <=> D-Erythrose 4-phosphate + D-Fructose 6-phosphate (R08575, EC 2.2.1.2). Catalysed by transaldolase: talA (AINA4_09290).
* D-Xylulose 5-phosphate => D-Ribulose 5-phosphate. D-Ribulose 5-phosphate <=> D-Xylulose 5-phosphate (R01529, EC 5.1.3.1). Catalysed by ribulose-phosphate 3-epimerase: rpe (AINA4_08020).
